adenine salvage in an organism or community that the file does not name
Subsystem of Clostridium_sp_M62 (aitorres2/Analysis-of-Metabolic-Interactions-in-a-Synthetic-Consortium-Including-Butyrogenic-Gut-Microbes), a genome-scale metabolic model of an organism or community that the file does not name. It holds 10 reactions and 3 genes.

1. Adenine aminohydrolase, EC 3.5.4.2
   H2O + H+ + Adenine -> NH3 + HYXN  (cytosol)
   Genes: contig_4_191175_189445

2. IMP:diphosphate phospho-D-ribosyltransferase, EC 2.4.2.8
   PRPP + HYXN -> PPi + H+ + IMP  (cytosol)

3. AMP:diphosphate phospho-D-ribosyltransferase, EC 2.4.2.7
   PRPP + Adenine -> PPi + H+ + AMP  (cytosol)
   Genes: contig_12_190635_190114

4. GMP:diphosphate 5-phospho-alpha-D-ribosyltransferase, EC 2.4.2.22
   PRPP + Guanine -> PPi + H+ + GMP  (cytosol)
   Genes: contig_12_190635_190114 or contig_36_174973_174392

5. XMP:pyrophosphate phosphoribosyltransferase, EC 2.4.2.22
   PRPP + XAN -> PPi + H+ + XMP  (cytosol)
   Genes: contig_36_174973_174392

6. 1-(5'-Phosphoribosyl)-5-amino-4-imidazolecarboxamide:pyrophosphate phosphoribosyltransferase, EC 2.4.2.7
   PRPP + 5-Amino-4-imidazolecarboxyamide -> PPi + H+ + AICAR  (cytosol)
   Genes: contig_12_190635_190114

7. adenine phosphoribosyltransferase, EC 2.4.2.7
   PPi + H+ + AICAR <-> PRPP + C04051  (cytosol)
   Genes: contig_12_190635_190114

8. 6-thioinosine 5'-monophosphate:diphosphate phospho-D-ribosyltransferase, EC 2.4.2.8
   PRPP + Mercaptopurine <-> PPi + 6-Thioinosine 5'-monophosphate  (cytosol)

9. 6-methylthiopurine 5'-monophosphate ribonucleotide:diphosphate phospho-D-ribosyltransferase, EC 2.4.2.8
   PRPP + 6-Methylmercaptopurine -> PPi + 6-Methylthioinosine-5'-monophosphate  (cytosol)

10. 6-thioguanosine monophosphate:diphosphate phospho-D-ribosyltransferase, EC 2.4.2.8
   PRPP + Thioguanine <-> PPi + 6-Thioguanosine monophosphate  (cytosol)

Genes: contig_12_190635_190114, contig_36_174973_174392, contig_4_191175_189445